Pathway: Ubiquinone and other terpenoid-quinone biosynthesis - Bradyrhizobium sp. BWC-3-1
KEGG pathway brah00130
Organism: Bradyrhizobium sp. BWC-3-1
The steps and any description are KEGG's general ones. This genome's genes are matched to them by orthology.
Only part of this genome's gene assignments is listed here.
Class: Metabolism > Metabolism of cofactors and vitamins

Reactions
- 2-Polyprenyl-6-hydroxyphenol => 2-Polyprenyl-6-methoxyphenol. 2-Polyprenyl-6-hydroxyphenol + S-Adenosyl-L-methionine <=> 2-Polyprenyl-6-methoxyphenol + S-Adenosyl-L-homocysteine (R08769, EC 2.1.1.222). Catalysed by 2-polyprenyl-6-hydroxyphenyl methylase / 3-demethylubiquinone-9 3-methyltransferase: ubiG (RX329_02670).
- 3-Demethylubiquinol => Ubiquinol. S-Adenosyl-L-methionine + 3-Demethylubiquinol <=> S-Adenosyl-L-homocysteine + Ubiquinol (R12657, EC 2.1.1.64). Catalysed by 2-polyprenyl-6-hydroxyphenyl methylase / 3-demethylubiquinone-9 3-methyltransferase: ubiG.
- Phylloquinone => Phylloquinol. Phylloquinone + NADH + H+ <=> Phylloquinol + NAD+ (R03816, EC 1.6.5.2). Catalysed by NAD(P)H dehydrogenase (quinone): wrbA (RX329_05545).
- Menaquinone => Menaquinol. Menaquinone + H+ + NADH <=> Menaquinol + NAD+ (R02964, EC 1.6.5.2). Catalysed by NAD(P)H dehydrogenase (quinone): wrbA.
